Calvin-Benson-Bassham cycle in Roseicyclus elongatus
Subsystem of Roseibacterium-elongatum (paromita98/RECONSTRUCTION-OF-GENOME-SCALE-METABOLIC-MODEL), a genome-scale metabolic model of Roseicyclus elongatus. It holds 23 reactions and 8 genes.

reaction | equation | compartment | EC | gene rule | PMID
rxn00549_c0: D-Fructose-1,6-bisphosphate 1-phosphohydrolase | H2O + D-fructose-1,6-bisphosphate -> Phosphate + D-fructose-6-phosphate | cytosol | 3.1.3.11 | NZ_CP004372_1_3528182_3529096 | -
rxn00785_c0: D-Fructose 6-phosphate:D-glyceraldehyde-3-phosphate glycolaldehyde transferase | D-fructose-6-phosphate + Glyceraldehyde3-phosphate <-> D-Xylulose5-phosphate + D-Erythrose4-phosphate | cytosol | 2.2.1.1 | NZ_CP004372_1_2388021_2386009 | -
rxn01116_c0: D-Ribulose-5-phosphate 3-epimerase | D-Ribulose5-phosphate <-> D-Xylulose5-phosphate | cytosol | 5.1.3.1 | NZ_CP004372_1_409752_410360 | -
rxn01200_c0: Sedoheptulose-7-phosphate:D-glyceraldehyde-3-phosphate glycolaldehyde transferase | Glyceraldehyde3-phosphate + Sedoheptulose7-phosphate <-> ribose-5-phosphate + D-Xylulose5-phosphate | cytosol | 2.2.1.1 | NZ_CP004372_1_2388021_2386009 | -
rxn00777_c0: D-ribose-5-phosphate aldose-ketose-isomerase | ribose-5-phosphate <-> D-Ribulose5-phosphate | cytosol | 5.3.1.6 | NZ_CP004372_1_83838_83062 | -
rxn15114_c0: D-ribose-5-phosphate aldose-ketose-isomerase | alpha-D-Ribose 5-phosphate <-> D-Ribulose5-phosphate | cytosol | 5.3.1.6 | NZ_CP004372_1_83838_83062 | -
rxn04443_c0: sedoheptulose-7-phosphate:D-glyceraldehyde-3-phosphate glycolaldehydetransferase | ribose-5-phosphate + Aminofructose 6-phosphate <-> Sedoheptulose7-phosphate + Iminoerythrose 4-phosphate | cytosol | 2.2.1.1 | NZ_CP004372_1_2388021_2386009 | -
rxn04678_c0: D-Sedoheptulose-7-phosphate:thiamin diphosphate glycolaldehydetransferase | TPP + Sedoheptulose7-phosphate <-> ribose-5-phosphate + 2-(1,2-Dihydroxyethyl)-TPP | cytosol | 2.2.1.1 | NZ_CP004372_1_2388021_2386009 | -
rxn04676_c0: D-xylulose-5-phosphate:thiamin diphosphate glycolaldehydetransferase | TPP + D-Xylulose5-phosphate <-> Glyceraldehyde3-phosphate + 2-(1,2-Dihydroxyethyl)-TPP | cytosol | 2.2.1.1 | NZ_CP004372_1_2388021_2386009 | -
rxn00747_c0: D-glyceraldehyde-3-phosphate aldose-ketose-isomerase | Glyceraldehyde3-phosphate <-> Glycerone-phosphate | cytosol | 5.3.1.1 | NZ_CP004372_1_2517316_2516576 | -
rxn00786_c0: D-fructose-1,6-bisphosphate D-glyceraldehyde-3-phosphate-lyase (glycerone-phosphate-forming) | D-fructose-1,6-bisphosphate <-> Glycerone-phosphate + Glyceraldehyde3-phosphate | cytosol | 4.1.2.13, 4.1.2.7 | NZ_CP004372_1_2376850_2375984 | -
rxn01334_c0: Sedoheptulose 1,7-bisphosphate D-glyceraldehyde-3-phosphate-lyase | Sedoheptulose 1,7-bisphosphate <-> Glycerone-phosphate + D-Erythrose4-phosphate | cytosol | 4.1.2.13, 4.1.2.7 | NZ_CP004372_1_2376850_2375984 | -
rxn01870_c0: D-Fructose 1-phosphate D-glyceraldehyde-3-phosphate-lyase | D-fructose-1-phosphate <-> Glycerone-phosphate + D-Glyceraldehyde | cytosol | 4.1.2.13, 4.1.2.7 | NZ_CP004372_1_2376850_2375984 | -
rxn15116_c0: beta-D-fructose-1,6-bisphosphate D-glyceraldehyde-3-phosphate-lyase (glycerone-phosphate-forming) | 1,6-di-O-phosphonato-beta-D-fructofuranose <-> Glycerone-phosphate + Glyceraldehyde3-phosphate | cytosol | 4.1.2.13, 4.1.2.7 | NZ_CP004372_1_2376850_2375984 | -
rxn15228_c0: Sedoheptulose-7-phosphate:D-glyceraldehyde-3-phosphate glycolaldehyde transferase | Glyceraldehyde3-phosphate + Sedoheptulose7-phosphate <-> D-Xylulose5-phosphate + alpha-D-Ribose 5-phosphate | cytosol | 2.2.1.1 | NZ_CP004372_1_2388021_2386009 | -
rxn15271_c0: beta-D-Fructose 6-phosphate:D-glyceraldehyde-3-phosphate glycolaldehyde transferase | Glyceraldehyde3-phosphate + 6-O-phosphonato-beta-D-fructofuranose <-> D-Xylulose5-phosphate + D-Erythrose4-phosphate | cytosol | 2.2.1.1 | NZ_CP004372_1_2388021_2386009 | -
rxn15630_c0: sedoheptulose-7-phosphate:D-glyceraldehyde-3-phosphate glycolaldehydetransferase | Aminofructose 6-phosphate + alpha-D-Ribose 5-phosphate <-> Sedoheptulose7-phosphate + Iminoerythrose 4-phosphate | cytosol | 2.2.1.1 | NZ_CP004372_1_2388021_2386009 | -
rxn15640_c0: D-Sedoheptulose-7-phosphate:thiamin diphosphate glycolaldehydetransferase | TPP + Sedoheptulose7-phosphate <-> 2-(1,2-Dihydroxyethyl)-TPP + alpha-D-Ribose 5-phosphate | cytosol | 2.2.1.1 | NZ_CP004372_1_2388021_2386009 | -
rxn01100_c0: ATP:3-phospho-D-glycerate 1-phosphotransferase | ATP + 3-Phosphoglycerate <-> ADP + 1,3-Bisphospho-D-glycerate | cytosol | 2.7.2.3 | NZ_CP004372_1_2379830_2378658 | -
rxn01345_c0: Sedoheptulose 1,7-bisphosphate 1-phosphohydrolase | H2O + Sedoheptulose 1,7-bisphosphate -> Phosphate + Sedoheptulose7-phosphate | cytosol | 3.1.3.37 | NZ_CP004372_1_3528179_3529090 | -
rxn15494_c0: beta-D-Fructose 1,6-bisphosphate 1-phosphohydrolase | H2O + 1,6-di-O-phosphonato-beta-D-fructofuranose -> Phosphate + 6-O-phosphonato-beta-D-fructofuranose | cytosol | 3.1.3.11 | NZ_CP004372_1_3528182_3529096 | -
rxn33589_c0: Fructose-bisphosphatase | H2O + 1,6-di-O-phosphonato-beta-D-fructofuranose -> Phosphate + D-fructose-6-phosphate | cytosol | 3.1.3.11 | NZ_CP004372_1_3528182_3529096 | -
rxn33862_c0: Ribulose Phosphate 3 Epimerase | L-ribulose-5-phosphate <-> L-Xylulose 5-phosphate | cytosol | 5.1.3.1 | NZ_CP004372_1_409752_410360 | -

Genes: NZ_CP004372_1_3528182_3529096, NZ_CP004372_1_2517316_2516576, NZ_CP004372_1_83838_83062, NZ_CP004372_1_2388021_2386009, NZ_CP004372_1_2376850_2375984, NZ_CP004372_1_2379830_2378658, NZ_CP004372_1_409752_410360, NZ_CP004372_1_3528179_3529090